Sedimentibacter.8_gf (freiburgermsu/MSCommunity): Citrate cycle (TCA cycle)
Organism: an organism or community that the file does not name
9 reactions and 9 genes.
The model file names no subsystems; reactions are grouped by the subsystem or pathway that their identifiers have in BiGG, VMH, KEGG or MetaCyc, so a group may be only a fragment of its pathway.

1. Pyruvate:carbon-dioxide ligase (ADP-forming), EC 6.4.1.1
   ATP + Pyruvate + H2CO3 <=> ADP + Phosphate + Oxaloacetate + H+  (cytosol)
   Genes: fde5fbd4507f68a2eabc92fb449d9965_1063 or fde5fbd4507f68a2eabc92fb449d9965_1298

2. acetyl-CoA:oxaloacetate C-acetyltransferase (thioester-hydrolysing), EC 2.3.3.1, 2.3.3.16, 2.3.3.3
   H2O + Acetyl-CoA + Oxaloacetate => CoA + H+ + Citrate  (cytosol)
   Genes: fde5fbd4507f68a2eabc92fb449d9965_1175

3. citrate hydro-lyase (cis-aconitate-forming), EC 4.2.1.3, 4.2.1.4
   Citrate <=> H2O + cis-Aconitate  (cytosol)
   Genes: fde5fbd4507f68a2eabc92fb449d9965_78

4. isocitrate hydro-lyase (cis-aconitate-forming), EC 4.2.1.3
   Isocitrate <=> H2O + cis-Aconitate  (cytosol)
   Genes: fde5fbd4507f68a2eabc92fb449d9965_78

5. Isocitrate:NADP+ oxidoreductase (decarboxylating), EC 1.1.1.42
   NADP + Isocitrate <=> NADPH + H+ + Oxalosuccinate  (cytosol)
   Genes: fde5fbd4507f68a2eabc92fb449d9965_484

6. oxalosuccinate carboxy-lyase (2-oxoglutarate-forming), EC 1.1.1.42, 4.1.1.-
   H+ + Oxalosuccinate => CO2 + 2-Oxoglutarate  (cytosol)
   Genes: fde5fbd4507f68a2eabc92fb449d9965_484

7. 2-oxoglutarate:ferredoxin oxidoreductase (decarboxylating), EC 1.2.7.3
   CoA + 2-Oxoglutarate + 2 Oxidizedferredoxin => CO2 + H+ + Succinyl-CoA + 2 Reducedferredoxin  (cytosol)
   Genes: fde5fbd4507f68a2eabc92fb449d9965_593 and fde5fbd4507f68a2eabc92fb449d9965_916 and fde5fbd4507f68a2eabc92fb449d9965_1153 and fde5fbd4507f68a2eabc92fb449d9965_936

8. Succinate:CoA ligase (IDP-forming), EC 6.2.1.4
   Phosphate + Succinyl-CoA + IDP => CoA + Succinate + ITP  (cytosol)

9. (S)-malate hydro-lyase (fumarate-forming), EC 4.2.1.2
   H2O + Fumarate => L-Malate  (cytosol)

Genes: fde5fbd4507f68a2eabc92fb449d9965_484, fde5fbd4507f68a2eabc92fb449d9965_1063, fde5fbd4507f68a2eabc92fb449d9965_1298, fde5fbd4507f68a2eabc92fb449d9965_78, fde5fbd4507f68a2eabc92fb449d9965_1175, fde5fbd4507f68a2eabc92fb449d9965_593, fde5fbd4507f68a2eabc92fb449d9965_916, fde5fbd4507f68a2eabc92fb449d9965_1153, fde5fbd4507f68a2eabc92fb449d9965_936